A KEGG organism pathway
Organism: Aureimonas sp. AU20 (Prokaryotes > Bacteria > Alphaproteobacteria > Aureimonas)
Genes are placed on KEGG's reference pathway by orthology. The organism may not use every step.

Reaction sequence 1
(1) Uracil <=> 5,6-Dihydrouracil. 5,6-Dihydrouracil + NAD+ <=> Uracil + NADH + H+ (R00977, EC 1.3.1.1). Catalysed by dihydropyrimidine dehydrogenase (NAD+) subunit PreT: M673_08135; dihydropyrimidine dehydrogenase (NAD+) subunit PreA: M673_08140.
(2) 5,6-Dihydrouracil <=> 3-Ureidopropionate. 5,6-Dihydrouracil + H2O <=> 3-Ureidopropionate (R02269, EC 3.5.2.2). Catalysed by dihydropyrimidinase: M673_08160, M673_19740, M673_20670.
(3) 3-Ureidopropionate <=> beta-Alanine. 3-Ureidopropionate + H2O <=> beta-Alanine + CO2 + Ammonia (R00905, EC 3.5.1.6). Catalysed by beta-ureidopropionase / N-carbamoyl-L-amino-acid hydrolase: M673_08155, M673_10175, M673_18980.
(4) New starting compound: Thymine => (R)-5,6-Dihydrothymine. (R)-5,6-Dihydrothymine + NAD+ <=> Thymine + NADH + H+ (R11026, EC 1.3.1.1). Catalysed by dihydropyrimidine dehydrogenase (NAD+) subunit PreT: M673_08135; dihydropyrimidine dehydrogenase (NAD+) subunit PreA: M673_08140.
(5) (R)-5,6-Dihydrothymine => (R)-3-Ureidoisobutyrate. (R)-5,6-Dihydrothymine + H2O <=> (R)-3-Ureidoisobutyrate (R03055, EC 3.5.2.2). Catalysed by dihydropyrimidinase: M673_08160, M673_19740, M673_20670.
(6) (R)-3-Ureidoisobutyrate => (R)-3-Amino-2-methylpropanoate. (R)-3-Ureidoisobutyrate + H2O <=> (R)-3-Amino-2-methylpropanoate + CO2 + Ammonia (R04666, EC 3.5.1.6). Catalysed by beta-ureidopropionase / N-carbamoyl-L-amino-acid hydrolase: M673_08155, M673_10175, M673_18980.

Further reactions
* Propanoyl-CoA <=> Propenoyl-CoA. Electron-transferring flavoprotein + Propanoyl-CoA <=> Reduced electron-transferring flavoprotein + Propenoyl-CoA (R04432, EC 1.3.8.1). Catalysed by butyryl-CoA dehydrogenase: M673_22560.
* Propenoyl-CoA <=> 3-Hydroxypropionyl-CoA. 3-Hydroxypropionyl-CoA <=> Propenoyl-CoA + H2O (R03045, EC 4.2.1.17). Catalysed by 3-hydroxyacyl-CoA dehydrogenase / enoyl-CoA hydratase / 3-hydroxybutyryl-CoA epimerase: M673_09575, M673_14395.
* 3-Oxopropanoate => Acetyl-CoA. 3-Oxopropanoate + CoA + NAD+ <=> Acetyl-CoA + CO2 + NADH + H+ (R00705, EC 1.2.1.18, 1.2.1.27). Catalysed by malonate-semialdehyde dehydrogenase (acetylating) / methylmalonate-semialdehyde dehydrogenase: M673_00580.
* 3-Oxopropanoate => Acetyl-CoA. 3-Oxopropanoate + CoA + NADP+ <=> Acetyl-CoA + CO2 + NADPH + H+ (R00706, EC 1.2.1.18). Catalysed by malonate-semialdehyde dehydrogenase (acetylating) / methylmalonate-semialdehyde dehydrogenase: M673_00580.
* 3-Oxopropanoate <=> beta-Alanine. L-Alanine + 3-Oxopropanoate <=> Pyruvate + beta-Alanine (R00907, EC 2.6.1.18). Catalysed by beta-alanine--pyruvate transaminase: M673_19360.
* 3-Aminopropanal => beta-Alanine. 3-Aminopropanal + NAD+ + H2O <=> beta-Alanine + NADH + H+ (R00904, EC 1.2.1.3). Catalysed by aldehyde dehydrogenase (NAD+): M673_04135, M673_06745, M673_08015.
* 4-Aminobutyraldehyde => 4-Aminobutanoate. 4-Aminobutyraldehyde + NAD+ + H2O <=> 4-Aminobutanoate + NADH + H+ (R02549, EC 1.2.1.3). Catalysed by aldehyde dehydrogenase (NAD+): M673_04135, M673_06745, M673_08015.

This pathway is beta-Alanine metabolism - Aureimonas sp. AU20.
KEGG pathway aua00410
Class: Metabolism > Metabolism of other amino acids

Modules complete in this genome
* Pyrimidine degradation, uracil => beta-alanine, thymine => 3-aminoisobutanoate (M00046)
